One subsystem of Hyphomicrobium-nitrativorans (paromita98/RECONSTRUCTION-OF-GENOME-SCALE-METABOLIC-MODEL), a genome-scale metabolic model of Hyphomicrobium nitrativorans: 4 reactions and 4 genes.

- 2 Acetyl-CoA <-> CoA + Acetoacetyl-CoA in the cytosol. Acetyl-CoA:acetyl-CoA C-acetyltransferase (EC 2.3.1.9), encoded by NC_022997_1_2401796_2400630 or NC_022997_1_627319_626147 or NC_022997_1_964539_965708.
- Isopentenyldiphosphate <-> DMAPP in the cytosol. Isopentenyl-diphosphate delta3-delta2-isomerase (EC 5.3.3.2), no gene assigned.
- Acetyl-CoA + Butyryl-CoA <-> CoA + 3-Oxohexanoyl-CoA in the cytosol. butanoyl-CoA:acetyl-CoA C-butanoyltransferase (EC 2.3.1.9, 2.3.1.16), encoded by NC_022997_1_2401796_2400543.
- Isopentenyl phosphate <-> DMAP in the cytosol. Isopentenyl phosphate isomerase (EC 5.3.3.2), no gene assigned.

Genes: NC_022997_1_2401796_2400630, NC_022997_1_627319_626147, NC_022997_1_964539_965708, NC_022997_1_2401796_2400543

Subsystem: mevalonate pathway II (archaea)